Enterobacter-Hormaechei (paromita98/RECONSTRUCTION-OF-GENOME-SCALE-METABOLIC-MODEL): ascorbate glutathione cycle
Organism: Enterobacter hormaechei
3 reactions and 1 gene.

1. rxn02280, EC 1.11.1.11
   2 H+ + 2 Ascorbate radical -> L-Ascorbate + Dehydroascorbate  (cytosol)
   MetaNetX MNXR108008

2. L-Ascorbate:hydrogen-peroxide oxidoreductase, EC 1.11.1.11
   H2O2 + L-Ascorbate -> 2 H2O + Dehydroascorbate  (cytosol)
   MetaNetX MNXR106622

3. Glutathione:dehydroascorbate oxidoreductase, EC 1.8.5.1
   Oxidized glutathione + L-Ascorbate -> 2 GSH + Dehydroascorbate  (cytosol)
   Genes: NZ_CP035385_1_4290462_4289827
   MetaNetX MNXR100442